Nucleotide metabolism - Cebus imitator (Panamanian white-faced capuchin)
KEGG pathway cimi01232
Organism: Cebus imitator (Panamanian white-faced capuchin) (Eukaryotes > Animals > Mammals > Primates)
Projected from a reference pathway through KEGG orthologs, so not all of it need apply to this organism.
Class: Pathway map

Deoxyribonucleotide biosynthesis, ADP/GDP/CDP/UDP => dATP/dGTP/dCTP/dUTP (module M00053, complete in this genome)
Step 1: ADP => dADP. dADP + Thioredoxin disulfide + H2O <=> Thioredoxin + ADP (R02017, EC 1.17.4.1). Catalysed by ribonucleoside-diphosphate reductase subunit M1: RRM1 (108307499); ribonucleoside-diphosphate reductase subunit M2: RRM2 (108302051), RRM2B (108304652).
Step 2: dADP <=> dATP. ATP + dADP <=> ADP + dATP (R01137, EC 2.7.4.6). Catalysed by nucleoside-diphosphate kinase: 108283302, 108284181, NME4 (108290858), NME3 (108291008), NME6 (108293790), NME7 (108308334), 108311244, 108312324.
Step 3: New starting compound: GDP => dGDP. dGDP + Thioredoxin disulfide + H2O <=> GDP + Thioredoxin (R02019, EC 1.17.4.1). Catalysed by ribonucleoside-diphosphate reductase subunit M1: RRM1; ribonucleoside-diphosphate reductase subunit M2: RRM2, RRM2B.
Step 4: dGDP <=> dGTP. ATP + dGDP <=> ADP + dGTP (R01857, EC 2.7.4.6). Catalysed by nucleoside-diphosphate kinase: 108283302, 108284181, NME4, NME3, NME6, NME7, 108311244, 108312324.
Step 5: New starting compound: CDP => dCDP. dCDP + Thioredoxin disulfide + H2O <=> Thioredoxin + CDP (R02024, EC 1.17.4.1). Catalysed by ribonucleoside-diphosphate reductase subunit M1: RRM1; ribonucleoside-diphosphate reductase subunit M2: RRM2, RRM2B.
Step 6: dCDP <=> dCTP. ATP + dCDP <=> ADP + dCTP (R02326, EC 2.7.4.6). Catalysed by nucleoside-diphosphate kinase: 108283302, 108284181, NME4, NME3, NME6, NME7, 108311244, 108312324.
Step 7: New starting compound: UDP <=> dUDP. dUDP + Thioredoxin disulfide + H2O <=> Thioredoxin + UDP (R02018, EC 1.17.4.1). Catalysed by ribonucleoside-diphosphate reductase subunit M1: RRM1; ribonucleoside-diphosphate reductase subunit M2: RRM2, RRM2B.
Step 8: dUDP <=> dUTP. ATP + dUDP <=> ADP + dUTP (R02331, EC 2.7.4.6). Catalysed by nucleoside-diphosphate kinase: 108283302, 108284181, NME4, NME3, NME6, NME7, 108311244, 108312324.

Adenine ribonucleotide degradation, AMP => Urate (module M00958, complete in this genome)
Step 1: AMP => IMP. AMP + H2O <=> IMP + Ammonia (R00181, EC 3.5.4.6). Catalysed by AMP deaminase: AMPD2 (108283119), AMPD3 (108283753), AMPD1 (108301163).
Step 2: IMP => Inosine. IMP + H2O <=> Inosine + Orthophosphate (R01126, EC 3.1.3.5). Catalysed by 5'-nucleotidase: NT5DC4 (108281214), NT5C1A (108288853), NT5M (108293506), 108299138, NT5C1B (108302571), NT5C2 (108306248), NT5C (108309398); 5'-nucleotidase: NT5E (108290001).
Step 3: From the substrate of step 1: AMP => Adenosine. AMP + H2O <=> Adenosine + Orthophosphate (R00183, EC 3.1.3.5). Catalysed by 5'-nucleotidase: NT5DC4, NT5C1A, NT5M, 108299138, NT5C1B, NT5C2, NT5C; 5'-nucleotidase: NT5E.
Step 4: Adenosine => Inosine. Adenosine + H2O <=> Inosine + Ammonia (R01560, EC 3.5.4.4). Catalysed by adenosine deaminase: 108305454, ADA (108312990); purine-nucleoside/S-methyl-5'-thioadenosine phosphorylase / adenosine deaminase: LACC1 (108309675); adenosine deaminase CECR1: ADA2 (108296192).
Step 5: Inosine <=> Hypoxanthine. Inosine + Orthophosphate <=> Hypoxanthine + alpha-D-Ribose 1-phosphate (R01863, EC 2.4.2.1). Catalysed by purine-nucleoside phosphorylase: PNP (108311933); purine-nucleoside/S-methyl-5'-thioadenosine phosphorylase / adenosine deaminase: LACC1.
Step 6: Hypoxanthine => Xanthine. Hypoxanthine + NAD+ + H2O <=> Xanthine + NADH + H+ (R01768, EC 1.17.1.4). Catalysed by xanthine dehydrogenase/oxidase: XDH (108284957). Alternatively: Hypoxanthine + Oxygen + H2O <=> Xanthine + Hydrogen peroxide (R01769, EC 1.17.3.2). Catalysed by xanthine dehydrogenase/oxidase: XDH.
Step 7: Xanthine => Urate. Xanthine + NAD+ + H2O <=> Urate + NADH + H+ (R02103, EC 1.17.1.4). Catalysed by xanthine dehydrogenase/oxidase: XDH. Alternatively: Xanthine + H2O + Oxygen <=> Urate + Hydrogen peroxide (R02107, EC 1.17.3.2). Catalysed by xanthine dehydrogenase/oxidase: XDH.

Pyrimidine deoxyribonucleotide biosynthesis, UDP => dTTP (module M00938, complete in this genome)
Step 1: UDP <=> dUDP. Reaction R02018 (RRM1, RRM2, RRM2B), as in step 7 of module M00053.
Step 2: dUDP <=> dUTP. Reaction R02331 (108283302, 108284181, NME4, NME3, NME6, NME7, 108311244, 108312324), as in step 8 of module M00053.
Step 3: dUTP => dUMP. dUTP + H2O <=> dUMP + Diphosphate (R02100, EC 3.6.1.23). Catalysed by dUTP diphosphatase: DUT (108315633).
Step 4: dUMP => dTMP. dUMP + 5,10-Methylenetetrahydrofolate <=> Dihydrofolate + dTMP (R02101, EC 2.1.1.45). Catalysed by thymidylate synthase: TYMS (108283023).
Step 5: dTMP => dTDP. ATP + dTMP <=> ADP + dTDP (R02094, EC 2.7.4.9). Catalysed by dTMP kinase: DTYMK (108290775).
Step 6: dTDP <=> dTTP. ATP + dTDP <=> ADP + dTTP (R02093, EC 2.7.4.6). Catalysed by nucleoside-diphosphate kinase: 108283302, 108284181, NME4, NME3, NME6, NME7, 108311244, 108312324.

Adenine ribonucleotide biosynthesis, IMP => ADP,ATP (module M00049, complete in this genome)
Step 1: IMP => N6-(1,2-Dicarboxyethyl)-AMP. GTP + IMP + L-Aspartate <=> GDP + Orthophosphate + N6-(1,2-Dicarboxyethyl)-AMP (R01135, EC 6.3.4.4). Catalysed by adenylosuccinate synthase: ADSS1 (108287187), ADSS2 (108306938).
Step 2: N6-(1,2-Dicarboxyethyl)-AMP => AMP. N6-(1,2-Dicarboxyethyl)-AMP <=> Fumarate + AMP (R01083, EC 4.3.2.2). Catalysed by adenylosuccinate lyase: ADSL (108315401).
Step 3: AMP <=> ADP. ATP + AMP <=> 2 ADP (R00127, EC 2.7.4.3). Catalysed by adenylate kinase: AK8 (108295409), AK2 (108303801), AK7 (108304110), AK5 (108306444), 108308296, AK4 (108313223), AK1 (108318191); adenylate kinase: AK6 (108303667). Alternatively: Nucleoside triphosphate + AMP <=> NDP + ADP (R00333, EC 2.7.4.10). Catalysed by nucleoside-triphosphate--adenylate kinase: AK3 (108281439).
Step 4: ADP <=> ATP. ATP + NDP <=> ADP + Nucleoside triphosphate (R00331, EC 2.7.4.6). Catalysed by nucleoside-diphosphate kinase: 108283302, 108284181, NME4, NME3, NME6, NME7, 108311244, 108312324.

Guanine ribonucleotide biosynthesis, IMP => GDP,GTP (module M00050, complete in this genome)
Step 1: IMP => Xanthosine 5'-phosphate. IMP + NAD+ + H2O <=> Xanthosine 5'-phosphate + NADH + H+ (R01130, EC 1.1.1.205). Catalysed by IMP dehydrogenase: IMPDH2 (108289036), IMPDH1 (108318460).
Step 2: Xanthosine 5'-phosphate => GMP. ATP + Xanthosine 5'-phosphate + Ammonia <=> AMP + Diphosphate + GMP (R01230, EC 6.3.5.2). Catalysed by GMP synthase (glutamine-hydrolysing): GMPS (108300224). Alternatively: ATP + Xanthosine 5'-phosphate + L-Glutamine + H2O <=> AMP + Diphosphate + GMP + L-Glutamate (R01231, EC 6.3.5.2). Catalysed by GMP synthase (glutamine-hydrolysing): GMPS.
Step 3: GMP <=> GDP. ATP + GMP <=> ADP + GDP (R00332, EC 2.7.4.8). Catalysed by guanylate kinase: GUK1 (108306900).
Step 4: GDP <=> GTP. ATP + GDP <=> ADP + GTP (R00330, EC 2.7.4.6). Catalysed by nucleoside-diphosphate kinase: 108283302, 108284181, NME4, NME3, NME6, NME7, 108311244, 108312324.

Pyrimidine ribonucleotide biosynthesis, UMP => UDP/UTP,CDP/CTP (module M00052, complete in this genome)
Step 1: UMP <=> UDP. ATP + UMP <=> ADP + UDP (R00158, EC 2.7.4.14). Catalysed by UMP-CMP kinase: CMPK1 (108290301); UMP-CMP kinase 2, mitochondrial: CMPK2 (108313568).
Step 2: UDP <=> UTP. ATP + UDP <=> ADP + UTP (R00156, EC 2.7.4.6). Catalysed by nucleoside-diphosphate kinase: 108283302, 108284181, NME4, NME3, NME6, NME7, 108311244, 108312324.
Step 3: UTP => CTP. ATP + UTP + Ammonia <=> ADP + Orthophosphate + CTP (R00571, EC 6.3.4.2). Catalysed by CTP synthase: 108296618, CTPS1 (108313406). Alternatively: ATP + UTP + L-Glutamine + H2O <=> ADP + Orthophosphate + CTP + L-Glutamate (R00573, EC 6.3.4.2). Catalysed by CTP synthase: 108296618, CTPS1.
Step 4: CTP <=> CDP. ATP + CDP <=> ADP + CTP (R00570, EC 2.7.4.6). Catalysed by nucleoside-diphosphate kinase: 108283302, 108284181, NME4, NME3, NME6, NME7, 108311244, 108312324.

Guanine ribonucleotide degradation, GMP => Urate (module M00959, complete in this genome)
Step 1: GMP => Guanosine. GMP + H2O <=> Guanosine + Orthophosphate (R01227, EC 3.1.3.5). Catalysed by 5'-nucleotidase: NT5DC4, NT5C1A, NT5M, 108299138, NT5C1B, NT5C2, NT5C; 5'-nucleotidase: NT5E.
Step 2: Guanosine <=> Guanine. Guanosine + Orthophosphate <=> Guanine + alpha-D-Ribose 1-phosphate (R02147, EC 2.4.2.1). Catalysed by purine-nucleoside phosphorylase: PNP; purine-nucleoside/S-methyl-5'-thioadenosine phosphorylase / adenosine deaminase: LACC1.
Step 3: Guanine => Xanthine. Guanine + H2O <=> Xanthine + Ammonia (R01676, EC 3.5.4.3). Catalysed by guanine deaminase: GDA (108287798).
Step 4: Xanthine => Urate. Reaction R02103 (XDH), as in step 7 of module M00958. Alternatively: Reaction R02107 (XDH), as in step 7 of module M00958.

Further reactions
  ADP => AMP. ADP + H2O <=> AMP + Orthophosphate (R00122, EC 3.6.1.5). Catalysed by apyrase: ENTPD8 (108287232), ENTPD1 (108295720), ENTPD3 (108312804).
  Adenine <=> AMP. AMP + Diphosphate <=> Adenine + 5-Phospho-alpha-D-ribose 1-diphosphate (R00190, EC 2.4.2.7). Catalysed by adenine phosphoribosyltransferase: APRT (108292813).
  Hypoxanthine => IMP. IMP + Diphosphate <=> Hypoxanthine + 5-Phospho-alpha-D-ribose 1-diphosphate (R01132, EC 2.4.2.8). Catalysed by hypoxanthine phosphoribosyltransferase: HPRT1 (108291556).
  GDP => GMP. GDP + H2O <=> GMP + Orthophosphate (R00328, EC 3.6.1.5, 3.6.1.6). Catalysed by apyrase: ENTPD8, ENTPD1, ENTPD3; ectonucleoside triphosphate diphosphohydrolase 5/6: ENTPD5 (108304475), ENTPD6 (108313140); soluble calcium-activated nucleotidase 1: CANT1 (108301734); ectonucleoside triphosphate diphosphohydrolase 4: ENTPD4 (108318577).
  GMP => IMP. IMP + Ammonia + NADP+ <=> GMP + NADPH + H+ (R01134, EC 1.7.1.7). Catalysed by GMP reductase: GMPR (108299366), GMPR2 (108315379).
  Deoxyguanosine => dGMP. ATP + Deoxyguanosine <=> ADP + dGMP (R01967, EC 2.7.1.113). Catalysed by deoxycitidine/deoxyadenosine/deoxyguanosine kinase: DCK (108284746); deoxyguanosine kinase: DGUOK (108289289).
  dGMP => Deoxyguanosine. dGMP + H2O <=> Deoxyguanosine + Orthophosphate (R01968, EC 3.1.3.5, 3.1.3.89). Catalysed by 5'-nucleotidase: NT5DC4, NT5C1A, NT5M, 108299138, NT5C1B, NT5C2, NT5C; 5'-deoxynucleotidase: HDDC2 (108307851); 5'-nucleotidase: NT5E.
  Deoxyguanosine <=> Guanine. Deoxyguanosine + Orthophosphate <=> Guanine + 2-Deoxy-D-ribose 1-phosphate (R01969, EC 2.4.2.1). Catalysed by purine-nucleoside phosphorylase: PNP.
  Guanine => GMP. GMP + Diphosphate <=> Guanine + 5-Phospho-alpha-D-ribose 1-diphosphate (R01229, EC 2.4.2.8). Catalysed by hypoxanthine phosphoribosyltransferase: HPRT1.
  dGMP <=> dGDP. ATP + dGMP <=> ADP + dGDP (R02090, EC 2.7.4.8). Catalysed by guanylate kinase: GUK1.
  CDP => CMP. CDP + H2O <=> CMP + Orthophosphate (R00514, EC 3.6.1.5). Catalysed by apyrase: ENTPD8, ENTPD1, ENTPD3.
  UMP => Uridine. UMP + H2O <=> Uridine + Orthophosphate (R00963, EC 3.1.3.5). Catalysed by 5'-nucleotidase: NT5DC4, NT5C1A, NT5M, 108299138, NT5C1B, NT5C2, NT5C; 5'-nucleotidase: NT5E.
  Uridine => UMP. ATP + Uridine <=> ADP + UMP (R00964, EC 2.7.1.48). Catalysed by uridine kinase: UCK1 (108282982), UCKL1 (108293965), UCK2 (108308303).
  Uridine => UMP. GTP + Uridine <=> GDP + UMP (R00968, EC 2.7.1.48). Catalysed by uridine kinase: UCK1, UCKL1, UCK2.
  Uridine <=> Uracil. Uridine + Orthophosphate <=> Uracil + alpha-D-Ribose 1-phosphate (R01876, EC 2.4.2.3). Catalysed by uridine phosphorylase: UPP1 (108284176), UPP2 (108317113).
  CMP => Cytidine. CMP + H2O <=> Cytidine + Orthophosphate (R00511, EC 3.1.3.5, 3.1.3.91). Catalysed by 5'-nucleotidase: NT5DC4, NT5C1A, NT5M, 108299138, NT5C1B, NT5C2, NT5C; 5'-nucleotidase: NT5E; 7-methylguanosine nucleotidase: NT5C3B (108289850), NT5C3A (108303336).
  Cytidine => CMP. ATP + Cytidine <=> ADP + CMP (R00513, EC 2.7.1.48). Catalysed by uridine kinase: UCK1, UCKL1, UCK2.
  CMP <=> CDP. ATP + CMP <=> ADP + CDP (R00512, EC 2.7.4.14). Catalysed by UMP-CMP kinase: CMPK1; UMP-CMP kinase 2, mitochondrial: CMPK2.
  Cytidine => CMP. GTP + Cytidine <=> GDP + CMP (R00517, EC 2.7.1.48). Catalysed by uridine kinase: UCK1, UCKL1, UCK2.
  Cytidine => Uridine. Cytidine + H2O <=> Uridine + Ammonia (R01878, EC 3.5.4.5). Catalysed by cytidine deaminase: CDA (108287827).
  dCTP => dCMP. dCTP + H2O <=> dCMP + Diphosphate (R01668, EC 3.6.1.12). Catalysed by dCTP diphosphatase: DCTPP1 (108293876).
  dCMP => dUMP. dCMP + H2O <=> dUMP + Ammonia (R01663, EC 3.5.4.12). Catalysed by dCMP deaminase: DCTD (108318323).
  dUMP => dUDP. ATP + dUMP <=> ADP + dUDP (R02098, EC 2.7.4.9). Catalysed by dTMP kinase: DTYMK.
  dUMP => Deoxyuridine. dUMP + H2O <=> Deoxyuridine + Orthophosphate (R02102, EC 3.1.3.5, 3.1.3.89). Catalysed by 5'-nucleotidase: NT5DC4, NT5C1A, NT5M, 108299138, NT5C1B, NT5C2, NT5C; 5'-deoxynucleotidase: HDDC2; 5'-nucleotidase: NT5E.
  Deoxyuridine => dUMP. ATP + Deoxyuridine <=> ADP + dUMP (R02099, EC 2.7.1.21). Catalysed by thymidine kinase: TK2 (108288867), TK1 (108301754).
  dCMP => Deoxycytidine. dCMP + H2O <=> Deoxycytidine + Orthophosphate (R01664, EC 3.1.3.5, 3.1.3.89). Catalysed by 5'-nucleotidase: NT5DC4, NT5C1A, NT5M, 108299138, NT5C1B, NT5C2, NT5C; 5'-deoxynucleotidase: HDDC2; 5'-nucleotidase: NT5E.
  Deoxycytidine => dCMP. ATP + Deoxycytidine <=> ADP + dCMP (R01666, EC 2.7.1.74). Catalysed by deoxycitidine/deoxyadenosine/deoxyguanosine kinase: DCK.
  dCMP <=> dCDP. ATP + dCMP <=> ADP + dCDP (R01665, EC 2.7.4.14). Catalysed by UMP-CMP kinase: CMPK1; UMP-CMP kinase 2, mitochondrial: CMPK2.
  Deoxycytidine => Deoxyuridine. Deoxycytidine + H2O <=> Deoxyuridine + Ammonia (R02485, EC 3.5.4.5). Catalysed by cytidine deaminase: CDA.
  dTMP => Thymidine. dTMP + H2O <=> Thymidine + Orthophosphate (R01569, EC 3.1.3.5, 3.1.3.89). Catalysed by 5'-nucleotidase: NT5DC4, NT5C1A, NT5M, 108299138, NT5C1B, NT5C2, NT5C; 5'-deoxynucleotidase: HDDC2; 5'-nucleotidase: NT5E.
  Thymidine => dTMP. ATP + Thymidine <=> ADP + dTMP (R01567, EC 2.7.1.21). Catalysed by thymidine kinase: TK2, TK1.
  Thymidine <=> Thymine. Thymidine + Orthophosphate <=> Thymine + 2-Deoxy-D-ribose 1-phosphate (R01570, EC 2.4.2.4). Catalysed by thymidine phosphorylase: TYMP (108286834).
  dTDP => dTMP. dTDP + H2O <=> dTMP + Orthophosphate (R02092, EC 3.6.1.5). Catalysed by apyrase: ENTPD8, ENTPD1, ENTPD3.
  dTTP => dTDP. dTTP + H2O <=> dTDP + Orthophosphate (R02095, EC 3.6.1.5). Catalysed by apyrase: ENTPD8, ENTPD1, ENTPD3.
  dTTP => dTMP. dTTP + H2O <=> dTMP + Diphosphate (R11323, EC 3.6.1.9, 3.6.1.-). Catalysed by ectonucleotide pyrophosphatase/phosphodiesterase family member 1/3: ENPP1 (108307796), ENPP3 (108307799); putative bifunctional nucleoside triphosphate pyrophosphatase / methyltransferase: ASMTL (108296376).
  Adenosine <=> AMP. ATP + Adenosine <=> ADP + AMP (R00185, EC 2.7.1.20). Catalysed by adenosine kinase: ADK (108317913).
  Adenosine <=> Adenine. Adenosine + Orthophosphate <=> Adenine + alpha-D-Ribose 1-phosphate (R01561, EC 2.4.2.1). Catalysed by purine-nucleoside phosphorylase: PNP; purine-nucleoside/S-methyl-5'-thioadenosine phosphorylase / adenosine deaminase: LACC1.
  Xanthine => Xanthosine 5'-phosphate. Xanthosine 5'-phosphate + Diphosphate <=> Xanthine + 5-Phospho-alpha-D-ribose 1-diphosphate (R02142, EC 2.4.2.8). Catalysed by hypoxanthine phosphoribosyltransferase: HPRT1.
  Xanthosine 5'-phosphate => Xanthosine. Xanthosine 5'-phosphate + H2O <=> Xanthosine + Orthophosphate (R02719, EC 3.1.3.5). Catalysed by 5'-nucleotidase: NT5DC4, NT5C1A, NT5M, 108299138, NT5C1B, NT5C2, NT5C; 5'-nucleotidase: NT5E.
  Xanthosine <=> Xanthine. Xanthosine + Orthophosphate <=> Xanthine + alpha-D-Ribose 1-phosphate (R02297, EC 2.4.2.1). Catalysed by purine-nucleoside phosphorylase: PNP.
  ATP => ADP. ATP + H2O <=> ADP + Orthophosphate (R00086, EC 3.6.1.15, 3.6.1.5, 3.6.1.-). Catalysed by adenosinetriphosphatase: ENTPD2 (108287262); apyrase: ENTPD8, ENTPD1, ENTPD3; nucleoside-triphosphatase: NTPCR (108302813).
  ATP => AMP. ATP + H2O <=> AMP + Diphosphate (R00087, EC 3.6.1.9). Catalysed by ectonucleotide pyrophosphatase/phosphodiesterase family member 1/3: ENPP1, ENPP3.
  GTP => GDP. GTP + H2O <=> GDP + Orthophosphate (R00335, EC 3.6.1.5). Catalysed by apyrase: ENTPD8, ENTPD1, ENTPD3.
  GTP => GMP. GTP + H2O <=> GMP + Diphosphate (R00426, EC 3.6.1.9). Catalysed by ectonucleotide pyrophosphatase/phosphodiesterase family member 1/3: ENPP1, ENPP3.
  UTP => UDP. UTP + H2O <=> UDP + Orthophosphate (R00159, EC 3.6.1.5). Catalysed by apyrase: ENTPD8, ENTPD1, ENTPD3.
  UTP => UMP. UTP + H2O <=> UMP + Diphosphate (R00662, EC 3.6.1.9, 3.6.1.-). Catalysed by ectonucleotide pyrophosphatase/phosphodiesterase family member 1/3: ENPP1, ENPP3; putative bifunctional nucleoside triphosphate pyrophosphatase / methyltransferase: ASMTL.
  CTP => CMP. CTP + H2O <=> CMP + Diphosphate (R00515, EC 3.6.1.9, 3.6.1.-). Catalysed by ectonucleotide pyrophosphatase/phosphodiesterase family member 1/3: ENPP1, ENPP3; putative bifunctional nucleoside triphosphate pyrophosphatase / methyltransferase: ASMTL.
  CTP => CDP. CTP + H2O <=> CDP + Orthophosphate (R00569, EC 3.6.1.5). Catalysed by apyrase: ENTPD8, ENTPD1, ENTPD3.
  XTP => Xanthosine 5'-phosphate. XTP + H2O <=> Xanthosine 5'-phosphate + Diphosphate (R02720, EC 3.6.1.66). Catalysed by XTP/dITP diphosphohydrolase: ITPA (108286764).
  dIDP <=> dITP. ATP + dIDP <=> ADP + dITP (R03530, EC 2.7.4.6). Catalysed by nucleoside-diphosphate kinase: 108283302, 108284181, NME4, NME3, NME6, NME7, 108311244, 108312324.
  dITP => 2'-Deoxyinosine 5'-phosphate. dITP + H2O <=> 2'-Deoxyinosine 5'-phosphate + Diphosphate (R03531, EC 3.6.1.66). Catalysed by XTP/dITP diphosphohydrolase: ITPA.
  2'-Deoxyinosine 5'-phosphate => Deoxyinosine. 2'-Deoxyinosine 5'-phosphate + H2O <=> Deoxyinosine + Orthophosphate (R12958, EC 3.1.3.5, 3.1.3.89). Catalysed by 5'-nucleotidase: NT5DC4, NT5C1A, NT5M, 108299138, NT5C1B, NT5C2, NT5C; 5'-deoxynucleotidase: HDDC2; 5'-nucleotidase: NT5E.
  Deoxyinosine <=> Hypoxanthine. Deoxyinosine + Orthophosphate <=> Hypoxanthine + 2-Deoxy-D-ribose 1-phosphate (R02748, EC 2.4.2.1). Catalysed by purine-nucleoside phosphorylase: PNP.
  dIDP => 2'-Deoxyinosine 5'-phosphate. dIDP + H2O <=> 2'-Deoxyinosine 5'-phosphate + Orthophosphate (R10235, EC 3.6.1.64). Catalysed by U8 snoRNA-decapping enzyme: 108290368, 108290369.
  ITP => IDP. ITP + H2O <=> IDP + Orthophosphate (R00719, EC 3.6.1.5). Catalysed by apyrase: ENTPD8, ENTPD1, ENTPD3.
  IDP <=> ITP. ATP + IDP <=> ADP + ITP (R00722, EC 2.7.4.6). Catalysed by nucleoside-diphosphate kinase: 108283302, 108284181, NME4, NME3, NME6, NME7, 108311244, 108312324.
  IDP => IMP. IDP + H2O <=> IMP + Orthophosphate (R00961, EC 3.6.1.5, 3.6.1.6, 3.6.1.64). Catalysed by apyrase: ENTPD8, ENTPD1, ENTPD3; ectonucleoside triphosphate diphosphohydrolase 5/6: ENTPD5, ENTPD6; soluble calcium-activated nucleotidase 1: CANT1; ectonucleoside triphosphate diphosphohydrolase 4: ENTPD4; U8 snoRNA-decapping enzyme: 108290368, 108290369.
  dAMP <=> dADP. ATP + dAMP <=> ADP + dADP (R01547, EC 2.7.4.3). Catalysed by adenylate kinase: AK8, AK2, AK7, AK5, 108308296, AK4, AK1; adenylate kinase: AK6.
  dAMP => Deoxyadenosine. dAMP + H2O <=> Deoxyadenosine + Orthophosphate (R02088, EC 3.1.3.5, 3.1.3.89). Catalysed by 5'-nucleotidase: NT5DC4, NT5C1A, NT5M, 108299138, NT5C1B, NT5C2, NT5C; 5'-deoxynucleotidase: HDDC2; 5'-nucleotidase: NT5E.
  Deoxyadenosine => dAMP. ATP + Deoxyadenosine <=> ADP + dAMP (R02089, EC 2.7.1.76). Catalysed by deoxycitidine/deoxyadenosine/deoxyguanosine kinase: DCK.
  Deoxyadenosine => Deoxyinosine. Deoxyadenosine + H2O <=> Deoxyinosine + Ammonia (R02556, EC 3.5.4.4). Catalysed by adenosine deaminase: 108305454, ADA; adenosine deaminase CECR1: ADA2.
  Deoxyadenosine <=> Adenine. Deoxyadenosine + Orthophosphate <=> Adenine + 2-Deoxy-D-ribose 1-phosphate (R02557, EC 2.4.2.1). Catalysed by purine-nucleoside phosphorylase: PNP.

Modules complete in this genome
  Adenine ribonucleotide biosynthesis, IMP => ADP,ATP (M00049)
  Guanine ribonucleotide biosynthesis, IMP => GDP,GTP (M00050)
  Pyrimidine ribonucleotide biosynthesis, UMP => UDP/UTP,CDP/CTP (M00052)
  Deoxyribonucleotide biosynthesis, ADP/GDP/CDP/UDP => dATP/dGTP/dCTP/dUTP (M00053)
  Pyrimidine deoxyribonucleotide biosynthesis, UDP => dTTP (M00938)
  Guanine ribonucleotide degradation, GMP => Urate (M00959)
  Adenine ribonucleotide degradation, AMP => Urate (M00958)
